Biosynthesis of amino acids - Leptospira interrogans serovar Lai 56601
KEGG pathway lil01230
Organism: Leptospira interrogans serovar Lai 56601 (Prokaryotes > Bacteria > Spirochaetota > Leptospira)
Genes are placed on KEGG's reference pathway by orthology. The organism may not use every step.
Class: Pathway map

This map presents a modular architecture of the biosynthesis pathways of twenty amino acids, which may be viewed as consisting of the core part and its extensions. The core part is the KEGG module for conversion of three-carbon compounds from glyceraldehyde-3P to pyruvate, together with the pathways around serine and glycine. This KEGG module is the most conserved one in the KEGG MODULE database and is found in almost all the completely sequenced genomes. The extensions are the pathways containing the reaction modules RM001, RM033, RM032, and RM002 for biosynthesis of branched-chain amino acids (left) and basic amino acids (bottom), and the pathways for biosynthesis of histidine and aromatic amino acids (top right). It is interesting to note that the so-called essential amino acids that cannot be synthesized in human and other organisms generally appear in these extensions. Furthermore, the bottom extension of basic amino acids appears to be most divergent containing multiple pathways for lysine biosynthesis and multiple gene sets for arginine biosynthesis.

[Valine/isoleucine biosynthesis, pyruvate => valine / 2-oxobutanoate => isoleucine (module M00019, complete in this genome)]
Step 1: Pyruvate => (S)-2-Acetolactate. (S)-2-Acetolactate + CO2 <=> 2 Pyruvate (R00226, EC 2.2.1.6). Catalysed by acetolactate synthase I/II/III large subunit: ilvB (LA_2570); acetolactate synthase I/III small subunit: ilvH (LA_2569).
Step 2: (S)-2-Acetolactate <=> 3-Hydroxy-3-methyl-2-oxobutanoic acid (R05071, EC 1.1.1.86). Catalysed by ketol-acid reductoisomerase: ilvC (LA_4242).
Step 3: 3-Hydroxy-3-methyl-2-oxobutanoic acid => (R)-2,3-Dihydroxy-3-methylbutanoate. (R)-2,3-Dihydroxy-3-methylbutanoate + NADP+ <=> 3-Hydroxy-3-methyl-2-oxobutanoic acid + NADPH + H+ (R04440, EC 1.1.1.86). Catalysed by ketol-acid reductoisomerase: ilvC.
  Alternative to steps 2-3: (S)-2-Acetolactate => (R)-2,3-Dihydroxy-3-methylbutanoate. (R)-2,3-Dihydroxy-3-methylbutanoate + NADP+ <=> (S)-2-Acetolactate + NADPH + H+ (R04439, EC 1.1.1.86). Catalysed by ketol-acid reductoisomerase: ilvC.
Step 4: (R)-2,3-Dihydroxy-3-methylbutanoate => 3-Methyl-2-oxobutanoic acid. (R)-2,3-Dihydroxy-3-methylbutanoate <=> 3-Methyl-2-oxobutanoic acid + H2O (R04441, EC 4.2.1.9). Catalysed by dihydroxy-acid dehydratase: ilvD (LA_2959).
Step 5: 3-Methyl-2-oxobutanoic acid <=> L-Valine. L-Valine + 2-Oxoglutarate <=> 3-Methyl-2-oxobutanoic acid + L-Glutamate (R01214, EC 2.6.1.42). Catalysed by branched-chain amino acid aminotransferase: ilvE (LA_4360).
Step 6: New starting compound: 2-Oxobutanoate => (S)-2-Aceto-2-hydroxybutanoate. Pyruvate + 2-Oxobutanoate <=> (S)-2-Aceto-2-hydroxybutanoate + CO2 (R08648, EC 2.2.1.6). Catalysed by acetolactate synthase I/II/III large subunit: ilvB; acetolactate synthase I/III small subunit: ilvH.
Step 7: (S)-2-Aceto-2-hydroxybutanoate <=> (R)-3-Hydroxy-3-methyl-2-oxopentanoate (R05069, EC 1.1.1.86). Catalysed by ketol-acid reductoisomerase: ilvC.
Step 8: (R)-3-Hydroxy-3-methyl-2-oxopentanoate => (R)-2,3-Dihydroxy-3-methylpentanoate. (R)-2,3-Dihydroxy-3-methylpentanoate + NADP+ <=> (R)-3-Hydroxy-3-methyl-2-oxopentanoate + NADPH + H+ (R05068, EC 1.1.1.86). Catalysed by ketol-acid reductoisomerase: ilvC.
Step 9: (R)-2,3-Dihydroxy-3-methylpentanoate => (S)-3-Methyl-2-oxopentanoic acid. (R)-2,3-Dihydroxy-3-methylpentanoate <=> (S)-3-Methyl-2-oxopentanoic acid + H2O (R05070, EC 4.2.1.9). Catalysed by dihydroxy-acid dehydratase: ilvD.
Step 10: (S)-3-Methyl-2-oxopentanoic acid <=> L-Isoleucine. L-Isoleucine + 2-Oxoglutarate <=> (S)-3-Methyl-2-oxopentanoic acid + L-Glutamate (R02199, EC 2.6.1.42). Catalysed by branched-chain amino acid aminotransferase: ilvE.

[Lysine biosynthesis, DAP aminotransferase pathway, aspartate => lysine (module M00527, complete in this genome)]
Step 1: L-Aspartate => 4-Phospho-L-aspartate. ATP + L-Aspartate <=> ADP + 4-Phospho-L-aspartate (R00480, EC 2.7.2.4). Catalysed by aspartate kinase: lysC (LA_0693).
Step 2: 4-Phospho-L-aspartate => L-Aspartate 4-semialdehyde. L-Aspartate 4-semialdehyde + Orthophosphate + NADP+ <=> 4-Phospho-L-aspartate + NADPH + H+ (R02291, EC 1.2.1.11). Catalysed by aspartate-semialdehyde dehydrogenase: asd (LB_355).
Step 3: L-Aspartate 4-semialdehyde => (2S,4S)-4-Hydroxy-2,3,4,5-tetrahydrodipicolinate. L-Aspartate 4-semialdehyde + Pyruvate <=> (2S,4S)-4-Hydroxy-2,3,4,5-tetrahydrodipicolinate + H2O (R10147, EC 4.3.3.7). Catalysed by 4-hydroxy-tetrahydrodipicolinate synthase: dapA (LA_3306).
Step 4: (2S,4S)-4-Hydroxy-2,3,4,5-tetrahydrodipicolinate => 2,3,4,5-Tetrahydrodipicolinate. 2,3,4,5-Tetrahydrodipicolinate + NAD+ + H2O <=> (2S,4S)-4-Hydroxy-2,3,4,5-tetrahydrodipicolinate + NADH + H+ (R04198, EC 1.17.1.8). Catalysed by 4-hydroxy-tetrahydrodipicolinate reductase: dapB (LA_3305). Alternatively: 2,3,4,5-Tetrahydrodipicolinate + NADP+ + H2O <=> (2S,4S)-4-Hydroxy-2,3,4,5-tetrahydrodipicolinate + NADPH + H+ (R04199, EC 1.17.1.8). Catalysed by 4-hydroxy-tetrahydrodipicolinate reductase: dapB.
Step 5: 2,3,4,5-Tetrahydrodipicolinate => LL-2,6-Diaminoheptanedioate. LL-2,6-Diaminoheptanedioate + 2-Oxoglutarate <=> 2,3,4,5-Tetrahydrodipicolinate + L-Glutamate + H2O (R07613, EC 2.6.1.83). Catalysed by LL-diaminopimelate aminotransferase: LA_0776.
Step 6: LL-2,6-Diaminoheptanedioate <=> meso-2,6-Diaminoheptanedioate (R02735, EC 5.1.1.7). Catalysed by diaminopimelate epimerase: dapF (LA_0083).
Step 7: meso-2,6-Diaminoheptanedioate => L-Lysine. meso-2,6-Diaminoheptanedioate <=> L-Lysine + CO2 (R00451, EC 4.1.1.20). Catalysed by diaminopimelate decarboxylase: lysA (LA_1047).

[Tryptophan biosynthesis, chorismate => tryptophan (module M00023, complete in this genome)]
Step 1: Chorismate => Anthranilate. Chorismate + Ammonia <=> Anthranilate + Pyruvate + H2O (R00985, EC 4.1.3.27). Catalysed by anthranilate synthase component I: trpE (LA_3628); anthranilate synthase component II: pabA (LA_3629). Alternatively: Chorismate + L-Glutamine <=> Anthranilate + Pyruvate + L-Glutamate (R00986, EC 4.1.3.27). Catalysed by anthranilate synthase component I: trpE; anthranilate synthase component II: pabA.
Step 2: Anthranilate => N-(5-Phospho-D-ribosyl)anthranilate. N-(5-Phospho-D-ribosyl)anthranilate + Diphosphate <=> Anthranilate + 5-Phospho-alpha-D-ribose 1-diphosphate (R01073, EC 2.4.2.18). Catalysed by anthranilate phosphoribosyltransferase: trpD (LA_1140).
Step 3: N-(5-Phospho-D-ribosyl)anthranilate <=> 1-(2-Carboxyphenylamino)-1-deoxy-D-ribulose 5-phosphate (R03509, EC 5.3.1.24). Catalysed by phosphoribosylanthranilate isomerase: trpF (LA_2147).
Step 4: 1-(2-Carboxyphenylamino)-1-deoxy-D-ribulose 5-phosphate => Indoleglycerol phosphate. 1-(2-Carboxyphenylamino)-1-deoxy-D-ribulose 5-phosphate <=> Indoleglycerol phosphate + CO2 + H2O (R03508, EC 4.1.1.48). Catalysed by indole-3-glycerol phosphate synthase: trpC (LA_0840).
Step 5: Indoleglycerol phosphate => L-Tryptophan. L-Serine + Indoleglycerol phosphate <=> L-Tryptophan + D-Glyceraldehyde 3-phosphate + H2O (R02722, EC 4.2.1.20). Catalysed by tryptophan synthase alpha chain: trpA (LA_3288); tryptophan synthase beta chain: trpB (LA_3289).

[Glycolysis, core module involving three-carbon compounds (module M00002, complete in this genome)]
Step 1: Glycerone phosphate <=> D-Glyceraldehyde 3-phosphate. D-Glyceraldehyde 3-phosphate <=> Glycerone phosphate (R01015, EC 5.3.1.1). Catalysed by triosephosphate isomerase (TIM): tpiA (LA_1696).
Step 2: D-Glyceraldehyde 3-phosphate <=> 3-Phospho-D-glyceroyl phosphate. D-Glyceraldehyde 3-phosphate + Orthophosphate + NAD+ <=> 3-Phospho-D-glyceroyl phosphate + NADH + H+ (R01061, EC 1.2.1.12). Catalysed by glyceraldehyde 3-phosphate dehydrogenase (phosphorylating): gapA (LA_1704).
Step 3: 3-Phospho-D-glyceroyl phosphate <=> 3-Phospho-D-glycerate. ATP + 3-Phospho-D-glycerate <=> ADP + 3-Phospho-D-glyceroyl phosphate (R01512, EC 2.7.2.3). Catalysed by phosphoglycerate kinase: pgk (LA_1703).
Step 4: 3-Phospho-D-glycerate <=> 2-Phospho-D-glycerate. 2-Phospho-D-glycerate <=> 3-Phospho-D-glycerate (R01518, EC 5.4.2.12). Catalysed by 2,3-bisphosphoglycerate-independent phosphoglycerate mutase: gpmI (LA_0439).
Step 5: 2-Phospho-D-glycerate <=> Phosphoenolpyruvate. 2-Phospho-D-glycerate <=> Phosphoenolpyruvate + H2O (R00658, EC 4.2.1.11). Catalysed by enolase 1/2/3: eno (LA_1951).
Step 6: Phosphoenolpyruvate => Pyruvate. ATP + Pyruvate <=> ADP + Phosphoenolpyruvate (R00200, EC 2.7.1.40). Catalysed by pyruvate kinase: pykF (LA_2924), pykF (LB_353).

[Threonine biosynthesis, aspartate => homoserine => threonine (module M00018, complete in this genome)]
Step 1: L-Aspartate => 4-Phospho-L-aspartate. Reaction R00480 (lysC), as in step 1 of module M00527.
Step 2: 4-Phospho-L-aspartate => L-Aspartate 4-semialdehyde. Reaction R02291 (asd), as in step 2 of module M00527.
Step 3: L-Aspartate 4-semialdehyde => L-Homoserine. L-Homoserine + NAD+ <=> L-Aspartate 4-semialdehyde + NADH + H+ (R01773, EC 1.1.1.3). Catalysed by homoserine dehydrogenase: thrA (LA_3638). Alternatively: L-Homoserine + NADP+ <=> L-Aspartate 4-semialdehyde + NADPH + H+ (R01775, EC 1.1.1.3). Catalysed by homoserine dehydrogenase: thrA.
Step 4: L-Homoserine => O-Phospho-L-homoserine. ATP + L-Homoserine <=> ADP + O-Phospho-L-homoserine (R01771, EC 2.7.1.39). Catalysed by homoserine kinase: thrB (LA_2134).
Step 5: O-Phospho-L-homoserine => L-Threonine. O-Phospho-L-homoserine + H2O <=> L-Threonine + Orthophosphate (R01466, EC 4.2.3.1). Catalysed by threonine synthase: thrC (LA_3747).

[Ornithine biosynthesis, glutamate => ornithine (module M00028, complete in this genome)]
Step 1: L-Glutamate => N-Acetyl-L-glutamate. Acetyl-CoA + L-Glutamate <=> CoA + N-Acetyl-L-glutamate (R00259, EC 2.3.1.1). Catalysed by glutamate N-acetyltransferase / amino-acid N-acetyltransferase: argJ (LA_4105).
Step 2: N-Acetyl-L-glutamate => N-Acetyl-L-glutamate 5-phosphate. ATP + N-Acetyl-L-glutamate <=> ADP + N-Acetyl-L-glutamate 5-phosphate (R02649, EC 2.7.2.8). Catalysed by acetylglutamate kinase: LA_2692, argB (LB_114).
Step 3: N-Acetyl-L-glutamate 5-phosphate => N-Acetyl-L-glutamate 5-semialdehyde. N-Acetyl-L-glutamate 5-semialdehyde + Orthophosphate + NADP+ <=> N-Acetyl-L-glutamate 5-phosphate + NADPH + H+ (R03443, EC 1.2.1.38). Catalysed by N-acetyl-gamma-glutamyl-phosphate reductase: argC (LA_2178).
Step 4: N-Acetyl-L-glutamate 5-semialdehyde => N-Acetylornithine. N-Acetylornithine + 2-Oxoglutarate <=> N-Acetyl-L-glutamate 5-semialdehyde + L-Glutamate (R02283, EC 2.6.1.11). Catalysed by acetylornithine/N-succinyldiaminopimelate aminotransferase: argD (LA_2153).
Step 5: N-Acetylornithine => L-Ornithine. N-Acetylornithine + L-Glutamate <=> L-Ornithine + N-Acetyl-L-glutamate (R02282, EC 2.3.1.35). Catalysed by glutamate N-acetyltransferase / amino-acid N-acetyltransferase: argJ.

[Pentose phosphate pathway, non-oxidative phase, fructose-6P => ribose-5P (module M00007, complete in this genome)]
Step 1: D-Fructose 6-phosphate + D-Glyceraldehyde 3-phosphate <=> D-Erythrose 4-phosphate + D-Xylulose 5-phosphate (R01067, EC 2.2.1.1). Catalysed by transketolase: LA_1585, LA_1586, LA_2632, LA_3219.
Step 2: D-Erythrose 4-phosphate + D-Fructose 6-phosphate <=> Sedoheptulose 7-phosphate + D-Glyceraldehyde 3-phosphate. Sedoheptulose 7-phosphate + D-Glyceraldehyde 3-phosphate <=> D-Erythrose 4-phosphate + D-Fructose 6-phosphate (R08575, EC 2.2.1.2). Catalysed by transaldolase: mipB (LA_2286).
Step 3: Sedoheptulose 7-phosphate + D-Glyceraldehyde 3-phosphate <=> D-Ribose 5-phosphate + D-Xylulose 5-phosphate (R01641, EC 2.2.1.1). Catalysed by transketolase: LA_1585, LA_1586, LA_2632, LA_3219.
Step 4: D-Xylulose 5-phosphate <=> D-Ribulose 5-phosphate. D-Ribulose 5-phosphate <=> D-Xylulose 5-phosphate (R01529, EC 5.1.3.1). Catalysed by ribulose-phosphate 3-epimerase: rpe (LA_2394).
Step 5: D-Ribulose 5-phosphate <=> D-Ribose 5-phosphate. D-Ribose 5-phosphate <=> D-Ribulose 5-phosphate (R01056, EC 5.3.1.6). Catalysed by ribose 5-phosphate isomerase B: rpiB (LA_0369).

[Isoleucine biosynthesis, pyruvate => 2-oxobutanoate (module M00535, complete in this genome)]
Step 1: Pyruvate => (R)-2-Methylmalate. Acetyl-CoA + Pyruvate + H2O <=> (R)-2-Methylmalate + CoA (R07399, EC 2.3.3.21). Catalysed by (R)-citramalate synthase: leuA (LA_2350).
Step 2: (R)-2-Methylmalate => 2-Methylmaleate. (R)-2-Methylmalate <=> 2-Methylmaleate + H2O (R03896, EC 4.2.1.35). Catalysed by 3-isopropylmalate/(R)-2-methylmalate dehydratase large subunit: leuC (LA_2095); 3-isopropylmalate/(R)-2-methylmalate dehydratase small subunit: leuD (LA_2096).
Step 3: 2-Methylmaleate => D-erythro-3-Methylmalate. 2-Methylmaleate + H2O <=> D-erythro-3-Methylmalate (R03898, EC 4.2.1.35). Catalysed by 3-isopropylmalate/(R)-2-methylmalate dehydratase large subunit: leuC; 3-isopropylmalate/(R)-2-methylmalate dehydratase small subunit: leuD.
Step 4: D-erythro-3-Methylmalate => 2-Oxobutanoate. 2-Oxobutanoate + CO2 + NADH + H+ <=> D-erythro-3-Methylmalate + NAD+ (R00994, EC 1.1.1.85). Catalysed by 3-isopropylmalate dehydrogenase: leuB (LA_2152).

[Serine biosynthesis, glycerate-3P => serine (module M00020, complete in this genome)]
Step 1: 3-Phospho-D-glycerate <=> 3-Phosphonooxypyruvate. 3-Phospho-D-glycerate + NAD+ <=> 3-Phosphonooxypyruvate + NADH + H+ (R01513, EC 1.1.1.95). Catalysed by D-3-phosphoglycerate dehydrogenase / 2-oxoglutarate reductase: serA (LA_1629), serA (LA_1911).
Step 2: 3-Phosphonooxypyruvate <=> O-Phospho-L-serine. O-Phospho-L-serine + 2-Oxoglutarate <=> 3-Phosphonooxypyruvate + L-Glutamate (R04173, EC 2.6.1.52). Catalysed by phosphoserine aminotransferase: serC (LA_0366).
Step 3: O-Phospho-L-serine => L-Serine. O-Phospho-L-serine + H2O <=> L-Serine + Orthophosphate (R00582, EC 3.1.3.3). Catalysed by phosphoserine phosphatase: serB (LA_2145).

[Citrate cycle, first carbon oxidation, oxaloacetate => 2-oxoglutarate (module M00010, complete in this genome)]
Step 1: Oxaloacetate + Acetyl-CoA => Citrate. Citrate + CoA <=> Acetyl-CoA + H2O + Oxaloacetate (R00351, EC 2.3.3.1). Catalysed by citrate synthase: gltA (LA_0671), gltA (LA_0790).
Step 2: Citrate => Isocitrate. Citrate <=> cis-Aconitate + H2O (R01325, EC 4.2.1.3). Catalysed by aconitate hydratase: acnA (LB_327). Then: Isocitrate <=> cis-Aconitate + H2O (R01900, EC 4.2.1.3). Catalysed by aconitate hydratase: acnA. Alternatively: Citrate <=> Isocitrate (R01324, EC 4.2.1.3). Catalysed by aconitate hydratase: acnA.
Step 3: Isocitrate => 2-Oxoglutarate. Isocitrate + NADP+ <=> Oxalosuccinate + NADPH + H+ (R01899, EC 1.1.1.42). Catalysed by isocitrate dehydrogenase: icd (LA_4067), leuB (LA_4171). Then: Oxalosuccinate <=> 2-Oxoglutarate + CO2 (R00268, EC 1.1.1.42). Catalysed by isocitrate dehydrogenase: icd, leuB. Alternatively: Isocitrate + NADP+ <=> 2-Oxoglutarate + CO2 + NADPH + H+ (R00267, EC 1.1.1.42). Catalysed by isocitrate dehydrogenase: icd, leuB.

[Proline biosynthesis, glutamate => proline (module M00015, complete in this genome)]
Step 1: L-Glutamate => L-Glutamyl 5-phosphate. ATP + L-Glutamate <=> ADP + L-Glutamyl 5-phosphate (R00239, EC 2.7.2.11). Catalysed by glutamate 5-kinase: proB (LA_0853).
Step 2: L-Glutamyl 5-phosphate => L-Glutamate 5-semialdehyde. L-Glutamate 5-semialdehyde + Orthophosphate + NADP+ <=> L-Glutamyl 5-phosphate + NADPH + H+ (R03313, EC 1.2.1.41). Catalysed by glutamate-5-semialdehyde dehydrogenase: proA (LA_0854).
Step 3: L-Glutamate 5-semialdehyde => (S)-1-Pyrroline-5-carboxylate. L-Glutamate 5-semialdehyde <=> (S)-1-Pyrroline-5-carboxylate + H2O (R03314). Non-enzymatic.
Step 4: (S)-1-Pyrroline-5-carboxylate => L-Proline. L-Proline + NADP+ <=> (S)-1-Pyrroline-5-carboxylate + NADPH + H+ (R01251, EC 1.5.1.2). Catalysed by pyrroline-5-carboxylate reductase: proC (LA_1481).

[Arginine biosynthesis, ornithine => arginine (module M00844, complete in this genome)]
Step 1: Carbamoyl phosphate + L-Ornithine => L-Citrulline. Carbamoyl phosphate + L-Ornithine <=> Orthophosphate + L-Citrulline (R01398, EC 2.1.3.3). Catalysed by ornithine carbamoyltransferase: argF (LA_2840).
Step 2: L-Citrulline + L-Aspartate => N-(L-Arginino)succinate. ATP + L-Citrulline + L-Aspartate <=> AMP + Diphosphate + N-(L-Arginino)succinate (R01954, EC 6.3.4.5). Catalysed by argininosuccinate synthase: argG (LA_4165).
Step 3: N-(L-Arginino)succinate => L-Arginine + Fumarate. N-(L-Arginino)succinate <=> Fumarate + L-Arginine (R01086, EC 4.3.2.1). Catalysed by argininosuccinate lyase: argH (LA_2076).

[Cysteine biosynthesis, serine => cysteine (module M00021, complete in this genome)]
Step 1: L-Serine => O-Acetyl-L-serine. L-Serine + Acetyl-CoA <=> O-Acetyl-L-serine + CoA (R00586, EC 2.3.1.30). Catalysed by serine O-acetyltransferase: cysE (LA_0062), cysE (LA_1821).
Step 2: O-Acetyl-L-serine + Hydrogen sulfide => L-Cysteine. O-Acetyl-L-serine + Hydrogen sulfide <=> L-Cysteine + Acetate (R00897, EC 2.5.1.47). Catalysed by cysteine synthase: cysK (LA_1719), cysK (LA_2097).

[Methionine biosynthesis, aspartate => homoserine => methionine (module M00017, partly present)]
Step 1: L-Aspartate => 4-Phospho-L-aspartate. Reaction R00480 (lysC), as in step 1 of module M00527.
Step 2: 4-Phospho-L-aspartate => L-Aspartate 4-semialdehyde. Reaction R02291 (asd), as in step 2 of module M00527.
Step 3: L-Aspartate 4-semialdehyde => L-Homoserine. Reaction R01773 (thrA), as in step 3 of module M00018. Alternatively: Reaction R01775 (thrA), as in step 3 of module M00018.
Step 4: L-Homoserine => O-Succinyl-L-homoserine. Succinyl-CoA + L-Homoserine <=> CoA + O-Succinyl-L-homoserine (R01777, EC 2.3.1.46). Catalysed by homoserine O-acetyltransferase/O-succinyltransferase: met2 (LA_2061).
Step 5: O-Succinyl-L-homoserine => L-Cystathionine. O-Succinyl-L-homoserine + L-Cysteine <=> L-Cystathionine + Succinate (R03260, EC 2.5.1.48). Catalysed by cystathionine gamma-synthase: metC (LA_0113).
Step 6: From the product of step 3: L-Homoserine => O-Phospho-L-homoserine. Reaction R01771 (thrB), as in step 4 of module M00018.
Step 7: O-Phospho-L-homoserine => L-Cystathionine. Reaction R13363. No gene is listed for this step.
Step 8: L-Cystathionine => L-Homocysteine. Reaction R01286. No gene is listed for this step.
Step 9: L-Homocysteine => L-Methionine. 5-Methyltetrahydrofolate + L-Homocysteine <=> Tetrahydrofolate + L-Methionine (R00946, EC 2.1.1.13). Catalysed by 5-methyltetrahydrofolate--homocysteine methyltransferase: metH (LB_108).

[Histidine biosynthesis, PRPP => histidine (module M00026, partly present)]
Step 1: 5-Phospho-alpha-D-ribose 1-diphosphate => 1-(5-Phospho-D-ribosyl)-ATP. 1-(5-Phospho-D-ribosyl)-ATP + Diphosphate <=> ATP + 5-Phospho-alpha-D-ribose 1-diphosphate (R01071, EC 2.4.2.17). Catalysed by ATP phosphoribosyltransferase: hisG (LA_1262); ATP phosphoribosyltransferase regulatory subunit: LA_1111.
Step 2: 1-(5-Phospho-D-ribosyl)-ATP => Phosphoribosyl-AMP. 1-(5-Phospho-D-ribosyl)-ATP + H2O <=> Phosphoribosyl-AMP + Diphosphate (R04035, EC 3.6.1.31). Catalysed by phosphoribosyl-ATP pyrophosphohydrolase: hisI (LB_079).
Step 3: Phosphoribosyl-AMP => 5-(5-Phospho-D-ribosylaminoformimino)-1-(5-phosphoribosyl)-imidazole-4-carboxamide. Phosphoribosyl-AMP + H2O <=> 5-(5-Phospho-D-ribosylaminoformimino)-1-(5-phosphoribosyl)-imidazole-4-carboxamide (R04037, EC 3.5.4.19). Catalysed by phosphoribosyl-AMP cyclohydrolase: hisI (LA_0551).
Step 4: 5-(5-Phospho-D-ribosylaminoformimino)-1-(5-phosphoribosyl)-imidazole-4-carboxamide <=> N-(5'-Phospho-D-1'-ribulosylformimino)-5-amino-1-(5''-phospho-D-ribosyl)-4-imidazolecarboxamide (R04640, EC 5.3.1.16). Catalysed by phosphoribosylformimino-5-aminoimidazole carboxamide ribotide isomerase: hisA (LA_0126).
Step 5: N-(5'-Phospho-D-1'-ribulosylformimino)-5-amino-1-(5''-phospho-D-ribosyl)-4-imidazolecarboxamide => D-erythro-1-(Imidazol-4-yl)glycerol 3-phosphate. N-(5'-Phospho-D-1'-ribulosylformimino)-5-amino-1-(5''-phospho-D-ribosyl)-4-imidazolecarboxamide + L-Glutamine <=> D-erythro-1-(Imidazol-4-yl)glycerol 3-phosphate + 1-(5'-Phosphoribosyl)-5-amino-4-imidazolecarboxamide + L-Glutamate (R04558, EC 4.3.2.10). Catalysed by imidazole glycerol-phosphate synthase subunit HisF: hisF (LA_2506); imidazole glycerol-phosphate synthase subunit HisH: hisH (LA_0125).
Step 6: D-erythro-1-(Imidazol-4-yl)glycerol 3-phosphate => 3-(Imidazol-4-yl)-2-oxopropyl phosphate. D-erythro-1-(Imidazol-4-yl)glycerol 3-phosphate <=> 3-(Imidazol-4-yl)-2-oxopropyl phosphate + H2O (R03457, EC 4.2.1.19). Catalysed by imidazoleglycerol-phosphate dehydratase: hisB (LA_0124).
Step 7: 3-(Imidazol-4-yl)-2-oxopropyl phosphate => L-Histidinol phosphate. L-Histidinol phosphate + 2-Oxoglutarate <=> 3-(Imidazol-4-yl)-2-oxopropyl phosphate + L-Glutamate (R03243, EC 2.6.1.9). Catalysed by histidinol-phosphate aminotransferase: hisC (LA_1182).
Step 8: L-Histidinol phosphate => L-Histidinol. Reaction R03013. No gene is listed for this step.
Step 9: L-Histidinol => L-Histidinal. L-Histidinol + NAD+ <=> L-Histidinal + NADH + H+ (R03012, EC 1.1.1.23). Catalysed by histidinol dehydrogenase: hisD (LA_2515).
Step 10: L-Histidinal => L-Histidine. L-Histidinal + H2O + NAD+ <=> L-Histidine + NADH + H+ (R01163, EC 1.1.1.23). Catalysed by histidinol dehydrogenase: hisD.

[Shikimate pathway, phosphoenolpyruvate + erythrose-4P => chorismate (module M00022, partly present)]
Step 1: Phosphoenolpyruvate + D-Erythrose 4-phosphate => 2-Dehydro-3-deoxy-D-arabino-heptonate 7-phosphate. Phosphoenolpyruvate + D-Erythrose 4-phosphate + H2O <=> 2-Dehydro-3-deoxy-D-arabino-heptonate 7-phosphate + Orthophosphate (R01826, EC 2.5.1.54). Catalysed by 3-deoxy-7-phosphoheptulonate synthase: LA_3957.
Step 2: 2-Dehydro-3-deoxy-D-arabino-heptonate 7-phosphate => 3-Dehydroquinate. 2-Dehydro-3-deoxy-D-arabino-heptonate 7-phosphate <=> 3-Dehydroquinate + Orthophosphate (R03083, EC 4.2.3.4). Catalysed by 3-dehydroquinate synthase: aroB (LB_086).
Step 3: 3-Dehydroquinate => 3-Dehydroshikimate. 3-Dehydroquinate <=> 3-Dehydroshikimate + H2O (R03084, EC 4.2.1.10). Catalysed by 3-dehydroquinate dehydratase I: aroD (LA_0045).
Step 4: 3-Dehydroshikimate => Shikimate. Reaction R02413. No gene is listed for this step.
Step 5: Shikimate => Shikimate 3-phosphate. ATP + Shikimate <=> ADP + Shikimate 3-phosphate (R02412, EC 2.7.1.71). Catalysed by shikimate kinase: aroK (LB_123).
Step 6: Shikimate 3-phosphate => 5-O-(1-Carboxyvinyl)-3-phosphoshikimate. Phosphoenolpyruvate + Shikimate 3-phosphate <=> Orthophosphate + 5-O-(1-Carboxyvinyl)-3-phosphoshikimate (R03460, EC 2.5.1.19). Catalysed by 3-phosphoshikimate 1-carboxyvinyltransferase: aroA (LA_1258).
Step 7: 5-O-(1-Carboxyvinyl)-3-phosphoshikimate => Chorismate. 5-O-(1-Carboxyvinyl)-3-phosphoshikimate <=> Chorismate + Orthophosphate (R01714, EC 4.2.3.5). Catalysed by chorismate synthase: aroC (LA_0157).

[Tyrosine biosynthesis, chorismate => HPP => tyrosine (module M00025, partly present)]
Step 1: Chorismate <=> Prephenate (R01715, EC 5.4.99.5). Catalysed by chorismate mutase / prephenate dehydratase: pheA (LA_1256).
Step 2: Prephenate => 3-(4-Hydroxyphenyl)pyruvate. Prephenate + NAD+ <=> 3-(4-Hydroxyphenyl)pyruvate + CO2 + NADH + H+ (R01728, EC 1.3.1.12). Catalysed by prephenate dehydrogenase: tyrA (LA_1257).
Step 3: 3-(4-Hydroxyphenyl)pyruvate => L-Tyrosine. L-Tyrosine + 2-Oxoglutarate <=> 3-(4-Hydroxyphenyl)pyruvate + L-Glutamate (R00734, EC 2.6.1.1, 2.6.1.9). Catalysed by aspartate aminotransferase: LA_2130; histidinol-phosphate aminotransferase: hisC.

[Further reactions]
  N-Succinyl-2-L-amino-6-oxoheptanedioate => N-Succinyl-LL-2,6-diaminoheptanedioate. N-Succinyl-LL-2,6-diaminoheptanedioate + 2-Oxoglutarate <=> N-Succinyl-2-L-amino-6-oxoheptanedioate + L-Glutamate (R04475, EC 2.6.1.17). Catalysed by acetylornithine/N-succinyldiaminopimelate aminotransferase: argD.
  L-Methionine => S-Adenosyl-L-methionine. Orthophosphate + Diphosphate + S-Adenosyl-L-methionine <=> ATP + L-Methionine + H2O (R00177, EC 2.5.1.6). Catalysed by S-adenosylmethionine synthetase: metK (LA_2633).
  D-Fructose 6-phosphate <=> D-Fructose 1,6-bisphosphate. ATP + D-Fructose 6-phosphate <=> ADP + D-Fructose 1,6-bisphosphate (R00756, EC 2.7.1.11). Catalysed by 6-phosphofructokinase 1: pfkA (LB_111).
  D-Fructose 1,6-bisphosphate <=> D-Glyceraldehyde 3-phosphate. D-Fructose 1,6-bisphosphate <=> Glycerone phosphate + D-Glyceraldehyde 3-phosphate (R01068, EC 4.1.2.13). Catalysed by fructose-bisphosphate aldolase, class I: fbaB (LA_1532).
  Prephenate => Phenylpyruvate. Prephenate <=> Phenylpyruvate + H2O + CO2 (R01373, EC 4.2.1.51). Catalysed by chorismate mutase / prephenate dehydratase: pheA.
  Phenylpyruvate => L-Phenylalanine. L-Phenylalanine + 2-Oxoglutarate <=> Phenylpyruvate + L-Glutamate (R00694, EC 2.6.1.1, 2.6.1.9). Catalysed by aspartate aminotransferase: LA_2130; histidinol-phosphate aminotransferase: hisC.
  L-Arogenate => L-Phenylalanine. L-Arogenate <=> L-Phenylalanine + H2O + CO2 (R00691, EC 4.2.1.51). Catalysed by chorismate mutase / prephenate dehydratase: pheA.
  D-Ribose 5-phosphate => 5-Phospho-alpha-D-ribose 1-diphosphate. ATP + D-Ribose 5-phosphate <=> AMP + 5-Phospho-alpha-D-ribose 1-diphosphate (R01049, EC 2.7.6.1). Catalysed by ribose-phosphate pyrophosphokinase: prsA (LA_3822).
  3-Methyl-2-oxobutanoic acid => alpha-Isopropylmalate. alpha-Isopropylmalate + CoA <=> Acetyl-CoA + 3-Methyl-2-oxobutanoic acid + H2O (R01213, EC 2.3.3.13). Catalysed by 2-isopropylmalate synthase: leuA (LA_0469), leuA (LA_2202).
  alpha-Isopropylmalate => (2R,3S)-3-Isopropylmalate. (2R,3S)-3-Isopropylmalate <=> alpha-Isopropylmalate (R10170, EC 4.2.1.33). Catalysed by 3-isopropylmalate/(R)-2-methylmalate dehydratase large subunit: leuC; 3-isopropylmalate/(R)-2-methylmalate dehydratase small subunit: leuD.
  (2R,3S)-3-Isopropylmalate => 4-Methyl-2-oxopentanoate. (2R,3S)-3-Isopropylmalate + NAD+ <=> 4-Methyl-2-oxopentanoate + CO2 + NADH + H+ (R10052, EC 1.1.1.85). Catalysed by 3-isopropylmalate dehydrogenase: leuB.
  L-Aspartate <=> Oxaloacetate. L-Aspartate + 2-Oxoglutarate <=> Oxaloacetate + L-Glutamate (R00355, EC 2.6.1.1). Catalysed by aspartate aminotransferase: LA_2130.
  L-Glutamate => L-Glutamine. ATP + L-Glutamate + Ammonia <=> ADP + Orthophosphate + L-Glutamine (R00253, EC 6.3.1.2). Catalysed by glutamine synthetase: glnA (LA_1313).
  L-Glutamine => L-Glutamate. 2 L-Glutamate + NADP+ <=> L-Glutamine + 2-Oxoglutarate + NADPH + H+ (R00114, EC 1.4.1.13). Catalysed by glutamate synthase (NADPH) large chain: LA_0956.
  Glycine <=> L-Serine. 5,10-Methylenetetrahydrofolate + Glycine + H2O <=> Tetrahydrofolate + L-Serine (R00945, EC 2.1.2.1). Catalysed by glycine hydroxymethyltransferase: glyA (LA_1409).
  (S)-1-Pyrroline-5-carboxylate => L-Proline. L-Proline + NAD+ <=> (S)-1-Pyrroline-5-carboxylate + NADH + H+ (R01248, EC 1.5.1.2). Catalysed by pyrroline-5-carboxylate reductase: proC.
  O-Phospho-L-serine => L-Cysteine. O-Phospho-L-serine + Hydrogen sulfide <=> L-Cysteine + Orthophosphate (R07274, EC 2.5.1.47). Catalysed by cysteine synthase: cysK.
  L-Histidinol => L-Histidine. L-Histidinol + 2 NAD+ + H2O <=> L-Histidine + 2 NADH + 2 H+ (R01158, EC 1.1.1.23). Catalysed by histidinol dehydrogenase: hisD.
  L-Leucine <=> 4-Methyl-2-oxopentanoate. L-Leucine + 2-Oxoglutarate <=> 4-Methyl-2-oxopentanoate + L-Glutamate (R01090, EC 2.6.1.42). Catalysed by branched-chain amino acid aminotransferase: ilvE.

[Modules complete in this genome]
  Lysine biosynthesis, DAP aminotransferase pathway, aspartate => lysine (M00527)
  Valine/isoleucine biosynthesis, pyruvate => valine / 2-oxobutanoate => isoleucine (M00019)
  Serine biosynthesis, glycerate-3P => serine (M00020)
  Cysteine biosynthesis, serine => cysteine (M00021)
  Tryptophan biosynthesis, chorismate => tryptophan (M00023)
  Ornithine biosynthesis, glutamate => ornithine (M00028)
  Citrate cycle, first carbon oxidation, oxaloacetate => 2-oxoglutarate (M00010)
  Glycolysis, core module involving three-carbon compounds (M00002)
  PRPP biosynthesis, ribose-5P => PRPP (M00005)
  Pentose phosphate pathway, non-oxidative phase, fructose-6P => ribose-5P (M00007)
  Proline biosynthesis, glutamate => proline (M00015)
  Threonine biosynthesis, aspartate => homoserine => threonine (M00018)
  Isoleucine biosynthesis, pyruvate => 2-oxobutanoate (M00535)
  Leucine biosynthesis, 2-oxoisovalerate => 2-oxoisocaproate (M00432)
  Arginine biosynthesis, ornithine => arginine (M00844)
